Exchange and demand reactions in Faecalimonas nexilis
Subsystem of 29361.0 (lanl/friendlyNets), a genome-scale metabolic model of Faecalimonas nexilis. It holds 111 reactions.

Boundary reactions, extracellular space, both ways: Galactose; L-methionine R-oxide; Pb; Xylose; L-alanylglycine; ala-L-Thr-L; PPi; H+; ala-L-glu-L; Salicin; L-Proline; Na+; Cd2+; Cbl; GLUM; D-Fructose; Glycerol-3-phosphate; L-Glutamate; Cu2+; D-Mannitol; chromate; Cys-Gly; NH3; Ni2+; hexanesulfonate; Maltose; K+; Nicotinamide ribonucleotide; Glycerol; Gly-Met; Phosphate; L-Methionine; Zn2+; ala-L-asp-L; Sucrose; Melibiose; ethanesulfonate; Dulcose; Taurine; Gly-Phe; Spermidine; Ferrichrome; D-Methionine; L-Aspartate; N-Acetyl-D-glucosamine; L-Alanine; Gly-Cys; Ursin; Putrescine; XAN; Gly-Gln; Riboflavin; L-Arabinose; Amylotriose; Sorbitol; D-Alanine; Glycine; D-Mannose; Fe2+; Thyminose; Isethionate; butanesulfonate; BET; Formate; Gly-Tyr; Co2+; Mn2+; L-Methionine S-oxide; Hg2+; Ala-Leu; L-Cysteate; gly-asp-L; D-Glucose; MOPS; TRHL; D-Ribose; Sulfoacetate; gly-pro-L; Mg; Maltohexaose; Gly-Leu; BIOT; L-Ascorbate; Vitamin B12; gly-glu-L; methanesulfonate; Ala-Gln; Uracil; met-L-ala-L; gly-asn-L; Ala-His; Thiamin; CELB; Ciliatine; Calomide; Ala-Ala; Cl-; H2O; fe3; O2; CO2.
Boundary reactions, cytosol, leaves the system: Biomass; glycogen(n-1); S-Adenosyl-4-methylthio-2-oxobutanoate.
Boundary reactions, extracellular space, enters the system: Deoxyadenosine; Folate; GSH; Ca2+; Heme; 1,2-Diacyl-sn-glycerol dioctadecanoyl.
Boundary reactions, extracellular space, leaves the system: 7-8-Diaminononanoate.